One subsystem of SRR9206360.asm1 (Gibbons-Lab/2021_microbiome_course_data), a genome-scale metabolic model of an organism or community that the file does not name: 3 reactions and 3 genes.
The model file names no subsystems; reactions are grouped by the subsystem or pathway that their identifiers have in BiGG, VMH, KEGG or MetaCyc, so a group may be only a fragment of its pathway.

1. Geranylgeranyltranstransferase, EC 2.5.1.81
   Geranylgeranyl diphosphate + Isopentenyl diphosphate → All trans Pentaprenyl diphosphate + Diphosphate  (cytosol)
   Genes: k141_24_124 or k141_82_179

2. Trans pentaprenyltranstransferase, EC 2.5.1.-
   Isopentenyl diphosphate + All trans Pentaprenyl diphosphate → All trans Hexaprenyl diphosphate + Diphosphate  (cytosol)
   Genes: k141_82_179

3. 2C-methyl-D-erythritol 2,4 cyclodiphosphate dehydratase
   2-C-methyl-D-erythritol 2,4-cyclodiphosphate + NADPH → 1-hydroxy-2-methyl-2-(E)-butenyl 4-diphosphate + H2O + NADP+  (cytosol)
   Genes: k141_62_54

Genes: k141_24_124, k141_82_179, k141_62_54

Subsystem: Terpenoid backbone biosynthesis